Threonine and Homoserine Biosynthesis in Vibrio cholerae O1 biovar El Tor str. N16961
Subsystem of Vibrio_cholerae_O1_biovar_eltor_str._N16961_SEED_model (yw595/SEED), a genome-scale metabolic model of Vibrio cholerae O1 biovar El Tor str. N16961. It holds 4 reactions and 7 genes.

1. L-Homoserine:NAD+ oxidoreductase, EC 1.1.1.3
   NAD + L-Homoserine ⇌ NADH + H+ + L-Aspartate4-semialdehyde  (cytosol)
   Genes: (peg.2653) or (peg.4235)

2. O-Phospho-L-homoserine phospho-lyase (adding water), EC 4.2.99.2
   H2O + O-Phospho-L-homoserine → Phosphate + H+ + L-Threonine  (cytosol)
   Genes: peg.2333

3. ATP:L-aspartate 4-phosphotransferase, EC 2.7.2.4
   ATP + L-Aspartate + H+ ⇌ ADP + 4-Phospho-L-aspartate  (cytosol)
   Genes: (peg.2653) or (peg.386) or (peg.4235) or (peg.539)

4. L-Aspartate-4-semialdehyde:NADP+ oxidoreductase (phosphorylating), EC 1.2.1.11
   NADPH + 4-Phospho-L-aspartate → NADP + Phosphate + L-Aspartate4-semialdehyde  (cytosol)
   Genes: (peg.2011) or (peg.4037)

Genes: peg.2653, peg.4235, peg.2333, peg.386, peg.539, peg.2011, peg.4037